Glycine and Serine Metabolism in an organism or community that the file does not name
Subsystem of bg11-EX_photon_e:478.046-control_6h_30Context_Model (extrevaro/e-merlin), a genome-scale metabolic model of an organism or community that the file does not name. It holds 3 reactions and 3 genes.
The model file names no subsystems; reactions are grouped by the subsystem or pathway that their identifiers have in BiGG, VMH, KEGG or MetaCyc, so a group may be only a fragment of its pathway.

1. Glycine hydroxymethyltransferase, reversible (GHMT2r), EC 2.1.2.1
   5,6,7,8-Tetrahydrofolate + L-Serine <-> H2O + Glycine + 5,10-Methylenetetrahydrofolate  (cytosol)
   Genes: SGL_RS04690

2. Alanine glyoxylate aminotransferase  irreversible (AGTi), EC 2.6.1.44
   L-Alanine + Glyoxylate <-> Pyruvate + Glycine  (cytosol)
   Genes: SGL_RS11200

3. Homoserine dehydrogenase  NADH   irreversible (HSDxi), EC 1.1.1.3
   H+ + NADH + L-Aspartate 4-semialdehyde <-> NAD+ + L-Homoserine  (cytosol)
   Genes: SGL_RS14120

Genes: SGL_RS04690, SGL_RS14120, SGL_RS11200